Folate metabolism in Vibrio parahaemolyticus AQ3810
Subsystem of AGORA2 Vibrio parahaemolyticus AQ3810, a genome-scale metabolic model of Vibrio parahaemolyticus AQ3810, version 2.01. It holds 27 reactions and 40 genes.

1. 4-amino-4-deoxychorismate synthase (ADCS), EC 2.6.1.85
   chorismate + L-glutamine => 4-amino-4-deoxychorismate + L-glutamate  (cytosol)
   Genes: D030_RS08950 or D030_RS20400 or D030_RS19990 or WP_005459983.1

2. 4-aminobenzoate synthase (ADCL), EC 4.1.3.38
   4-amino-4-deoxychorismate => 4-Aminobenzoate + H+ + Pyruvate  (cytosol)
   Genes: D030_RS20885 or WP_005453968.1 or WP_005453967.1

3. dihydropteroate synthase (DHPS), EC 2.5.1.15
   2-Amino-4-hydroxy-6-hydroxymethyl-7,8-dihydropteridine + 4-Aminobenzoate => Dihydropteroate + H2O  (cytosol)
   Genes: D030_RS18695 or WP_005459533.1

4. dihydrofolate synthase (DHFS), EC 6.3.2.12
   ATP + Dihydropteroate + L-glutamate => ADP + 7,8-Dihydrofolate + H+ + phosphate  (cytosol)
   Genes: (D030_RS08065 or WP_031842626.1) and D030_RS08065

5. dihydrofolate reductase (DHFOR2), EC 1.5.1.3
   7,8-Dihydrofolate + NADP+ <=> Folate + NADPH  (cytosol)
   Genes: WP_005459612.1 or D030_RS16510

6. Dihydrofolate Reductase (DHFR), EC 1.5.1.3
   7,8-Dihydrofolate + H+ + NADPH <=> NADP+ + 5,6,7,8-Tetrahydrofolate  (cytosol)
   Genes: WP_005459612.1 or D030_RS16510

7. 5-Formyltetrahydrofolate:L-glutamate N-formiminotransferase (5MTHFGLUNFT)
   5-formyltetrahydrofolate(2-) + L-glutamate <=> H+ + N-Formyl-L-glutamate + 5,6,7,8-Tetrahydrofolate  (cytosol)
   Genes: D030_RS14990 or WP_005461453.1

8. TetrahydrofolateL-glutamate gamma-ligase (ADP-forming) (FPGS_tm), EC 6.3.2.17
   ATP + L-glutamate + 5,6,7,8-Tetrahydrofolate => ADP + H+ + phosphate + Tetrahydrofolyl-[Glu](2)  (cytosol)
   Genes: (WP_031842626.1 or D030_RS08065) and D030_RS08065

9. Formate-Tetrahydrofolate Ligase (FTHFL), EC 6.3.2.17
   ATP + Formate + 5,6,7,8-Tetrahydrofolate => 10-Formyltetrahydrofolate + ADP + phosphate  (cytosol)
   Genes: D030_RS03460 or WP_005479111.1

10. Folylpolyglutamate Synthetase (10Fthf) (FPGS7), EC 6.3.2.17
   10-Formyltetrahydrofolate + ATP + 4 L-glutamate => 10-formyltetrahydrofolate-[Glu](5) + ADP + 3 H2O + H+ + phosphate  (cytosol)
   Genes: D030_RS08065 and (D030_RS08065 or WP_031842626.1)

11. formyltetrahydrofolate deformylase (FTHFD), EC 3.5.1.10
   10-Formyltetrahydrofolate + H2O => Formate + H+ + 5,6,7,8-Tetrahydrofolate  (cytosol)
   Genes: D030_RS04130 or WP_005478783.1

12. Glutamate formiminotransferase (EC 2.1.2.5) @ Glutamate formyltransferase (GLUFORT)
   5-Formiminotetrahydrofolate + L-glutamate <=> N-Formimidoyl-L-glutamate + H+ + 5,6,7,8-Tetrahydrofolate  (cytosol)
   Genes: WP_005461453.1 or D030_RS14990

13. Glycine Cleavage System (GLYCL), EC 2.1.2.10
   Glycine + NAD+ + 5,6,7,8-Tetrahydrofolate => CO2 + 5,10-Methylenetetrahydrofolate + NADH + Ammonium  (cytosol)
   Genes: D030_RS19675 or WP_005457769.1 or WP_005462651.1

14. Methylenetetrahydrofolate Dehydrogenase (NADP) (MTHFD), EC 1.5.1.5
   5,10-Methylenetetrahydrofolate + NADP+ <=> 5,10-Methenyltetrahydrofolate + NADPH  (cytosol)
   Genes: D030_RS04205 and D030_RS04205

15. aminomethyltransferase (FOMETR)
   5-formyltetrahydrofolate(2-) + H+ <=> H2O + 5,10-Methenyltetrahydrofolate  (cytosol)
   Genes: WP_005462651.1 or D030_RS19675 or WP_005457769.1

16. Methenyltetrahydrofolate Cyclohydrolase (MTHFC), EC 3.5.4.9
   H2O + 5,10-Methenyltetrahydrofolate <=> 10-Formyltetrahydrofolate + H+  (cytosol)
   Genes: (WP_005479111.1 or D030_RS03460) or (D030_RS04205 and D030_RS04205)

17. rxn03005 (THFHL)
   N2-Formyl-N1-(5-phospho-D-ribosyl)glycinamide + 2 H+ + 5,6,7,8-Tetrahydrofolate <=> N1-(5-Phospho-D-ribosyl)glycinamide + H2O + 5,10-Methenyltetrahydrofolate  (cytosol)
   Genes: D030_RS19675 or WP_005457769.1 or WP_005462651.1

18. 5-Methyltetrahydrofolate:NAD+ Oxidoreductase / Ec:1.5.1.20 (r0792)
   5-Methyltetrahydrofolate + NAD+ <=> 2 H+ + 5,10-Methylenetetrahydrofolate + NADH  (cytosol)

19. dihydropteroate synthase (FOLD3), EC 2.5.1.15
   2-Amino-4-hydroxy-6-hydroxymethyl-7,8-dihydropteridine diphosphate + 4-Aminobenzoate => Dihydropteroate + Diphosphate  (cytosol)
   Genes: D030_RS18695 or WP_005459533.1

20. alkaline phosphatase (Dihydroneopterin) (AKP1), EC 3.1.3.1
   7,8-dihydroneopterin 3-triphosphate(4-) + 3 H2O => Dihydroneopterin + 2 H+ + 3 phosphate  (cytosol)
   Genes: D030_RS13280 or WP_005460094.1 or WP_031842190.1 or WP_005463736.1 or D030_RS08190 or D030_RS23405 or D030_RS02140 or WP_005462598.1

21. dihydroneopterin aldolase (DHNPA), EC 4.1.2.25
   Dihydroneopterin => 2-Amino-4-hydroxy-6-hydroxymethyl-7,8-dihydropteridine + glycolaldehyde  (cytosol)
   Genes: WP_005465889.1 or D030_RS16235

22. 2-amino-4-hydroxy-6-hydroxymethyldihydropteridine diphosphokinase (HPPK), EC 2.7.6.3
   2-Amino-4-hydroxy-6-hydroxymethyl-7,8-dihydropteridine + ATP => 2-Amino-4-hydroxy-6-hydroxymethyl-7,8-dihydropteridine diphosphate + AMP + H+  (cytosol)
   Genes: D030_RS18470 or WP_005454452.1 or WP_005465890.1 or D030_RS16230

23. 5-Formethyltetrahydrofolate Cyclo-Ligase (FTHFCL), EC 6.3.3.2
   5-formyltetrahydrofolate(2-) + ATP => ADP + 5,10-Methenyltetrahydrofolate + phosphate  (cytosol)
   Genes: D030_RS09800 or WP_031842714.1

24. GTP 7, 8-8, 9-Dihydrolase (r0120), EC 3.5.4.16
   GTP + H2O => Formamidopyrimidine nucleoside triphosphate  (cytosol)
   Genes: D030_RS22000

25. Formamidopyrimidine Nucleoside Triphosphate 7, 8-8, 9-Dihydrolase (r0775), EC 3.5.4.16
   Formamidopyrimidine nucleoside triphosphate + H2O => 2,5-Diaminopyrimidine nucleoside triphosphate + Formate + H+  (cytosol)
   Genes: D030_RS22000

26. GTP 7, 8-8, 9-Dihydrolase (r0777), EC 3.5.4.16
   2,5-Diaminopyrimidine nucleoside triphosphate => 2,5-Diamino-6-(5-triphosphoryl-3,4-trihydroxy-2-oxopentyl)- amino-4-oxopyrimidine  (cytosol)
   Genes: D030_RS22000

27. 2-Amino-4-Hydroxy-6- (Erythro-1, 2, 3-Trihydroxypropyl) Dihydropteridine Triphosphate 7, 8-8, 9-Dihydrolase (r0708), EC 3.5.4.16
   7,8-dihydroneopterin 3-triphosphate(4-) + H2O => 2,5-Diamino-6-(5-triphosphoryl-3,4-trihydroxy-2-oxopentyl)- amino-4-oxopyrimidine  (cytosol)
   Genes: D030_RS22000

Genes: D030_RS14990, WP_005461453.1, D030_RS20885, WP_005453968.1, WP_005453967.1, D030_RS08950, D030_RS20400, D030_RS19990, WP_005459983.1, D030_RS13280, WP_005460094.1, WP_031842190.1, WP_005463736.1, D030_RS08190, D030_RS23405, D030_RS02140, WP_005462598.1, WP_005459612.1, D030_RS16510, D030_RS08065, WP_031842626.1, WP_005465889.1, D030_RS16235, D030_RS18695, WP_005459533.1, WP_005462651.1, D030_RS19675, WP_005457769.1, D030_RS09800, WP_031842714.1, D030_RS04130, WP_005478783.1, D030_RS03460, WP_005479111.1, D030_RS18470, WP_005454452.1, WP_005465890.1, D030_RS16230, D030_RS04205, D030_RS22000